Ubiquinone and other terpenoid-quinone biosynthesis in Lachnospira eligens ATCC 27750
Subsystem of KBase model GCF_000146185.1, a genome-scale metabolic model of Lachnospira eligens ATCC 27750. It holds 12 reactions and 8 genes.
The model file names no subsystems; reactions are grouped by the subsystem or pathway that their identifiers have in BiGG, VMH, KEGG or MetaCyc, so a group may be only a fragment of its pathway.

1. L-Tyrosine:2-oxoglutarate aminotransferase, EC 2.6.1.1, 2.6.1.5, 2.6.1.57
   2-Oxoglutarate + L-Tyrosine <-> L-Glutamate + p-hydroxyphenylpyruvate  (cytosol)
   Genes: (EUBELI_RS00890 and EUBELI_RS03025 and EUBELI_RS06075 and EUBELI_RS10955 and EUBELI_RS13110 and EUBELI_RS00555 and EUBELI_RS08935) or EUBELI_RS03025 or hisC [EUBELI_RS03030]
   KEGG R00734

2. rxn03397_c0, EC 2.1.1.201
   S-Adenosyl-L-methionine + 2-Octaprenyl-6-methoxy-1,4-benzoquinone -> S-Adenosyl-homocysteine + H+ + 2-Octaprenyl-3-methyl-6-methoxy-1,4-benzoquinone  (cytosol)
   KEGG R04990

3. 2-Octaprenyl-3-methyl-6-methoxy-1,4-benzoquinone ,NADPH2:oxygen oxidoreductase, EC 1.14.13.-
   NADPH + O2 + H+ + 2-Octaprenyl-3-methyl-6-methoxy-1,4-benzoquinone -> H2O + NADP + 2-Octaprenyl-3-methyl-5-hydroxy-6-methoxy-1,4-benzoquinone  (cytosol)
   KEGG R06146

4. 3-demethylubiquinone-9 3-o-methyltransferase, EC 2.1.1.64
   S-Adenosyl-L-methionine + 2-Octaprenyl-3-methyl-5-hydroxy-6-methoxy-1,4-benzoquinone -> S-Adenosyl-homocysteine + H+ + Ubiquinone-8  (cytosol)
   KEGG R05614

5. S-adenosyl-L-methionine:3-(all-trans-octaprenyl)benzene-1,2-diol 2-O-methyltransferase, EC 2.1.1.222
   S-Adenosyl-L-methionine + 2-Octaprenyl-6-hydroxyphenol -> S-Adenosyl-homocysteine + H+ + 2-Octaprenyl-6-methoxyphenol  (cytosol)
   KEGG R04988

6. chorismate pyruvate-lyase (4-hydroxybenzoate-forming), EC 4.1.3.40
   Chorismate -> Pyruvate + 4-Hydroxybenzoate  (cytosol)
   KEGG R01302

7. all-trans-octaprenyl-diphosphate:4-hydroxybenzoate 3-octaprenyltransferase, EC 2.5.1.-, 2.5.1.39
   4-Hydroxybenzoate + Farnesylfarnesylgeraniol -> PPi + H+ + 3-Octaprenyl-4-hydroxybenzoate  (cytosol)
   KEGG R05615

8. 3-octaprenyl-4-hydroxybenzoate carboxy-lyase, EC 4.1.1.-
   H+ + 3-Octaprenyl-4-hydroxybenzoate -> CO2 + 2-Octaprenylphenol  (cytosol)
   KEGG R04986

9. Chorismate hydroxymutase, EC 5.4.4.2, 5.4.99.6
   Chorismate -> Isochorismate  (cytosol)
   KEGG R01717

10. (1R,6R)-6-hydroxy-2-succinylcyclohexa-2,4-diene-1-carboxylate hydrolyase (2-succinylbenzoate-forming), EC 4.2.1.113
   SHCHC -> H2O + Succinylbenzoate  (cytosol)
   KEGG R04031

11. O-Succinylbenzoate:CoA ligase (AMP-forming), EC 6.2.1.26
   ATP + CoA + Succinylbenzoate -> PPi + AMP + H+ + Succinylbenzoyl-CoA  (cytosol)
   KEGG R04030

12. O-Succinylbenzoyl-CoA 1,4-dihydroxy-2-naphthoate-lyase, EC 4.1.3.36
   Succinylbenzoyl-CoA -> CoA + 1-4-Dihydroxy-2-naphthoate  (cytosol)
   KEGG R04150

Genes: EUBELI_RS00890, EUBELI_RS03025, EUBELI_RS06075, EUBELI_RS10955, EUBELI_RS13110, EUBELI_RS00555, EUBELI_RS08935, hisC